One subsystem of EMBL GEMs Rikenella microfusus DSM 15922, a genome-scale metabolic model of Rikenella microfusus DSM 15922: 10 reactions and 1 gene.
The model file names no subsystems; reactions are grouped by the subsystem or pathway that their identifiers have in BiGG, VMH, KEGG or MetaCyc, so a group may be only a fragment of its pathway.

1. Benzoate CoA ligase, EC 6.2.1.25
   ATP + Coenzyme A + 4 H+ + Benzoate → AMP + Diphosphate + Benzoyl-CoA  (cytosol)

2. Benzoylsuccinyl-CoA thiolase
   Coenzyme A + 4 H+ + O-Succinylbenzoyl-CoA ⇌ Succinyl-CoA + Benzoyl-CoA  (cytosol)

3. Succinyl:benzoate CoA transferase
   4 H+ + Succinyl-CoA + Benzoate ⇌ Succinate + Benzoyl-CoA  (cytosol)
   Genes: RIKMI_RS0100990 [WP_027290114_1]

4. Benzylsuccinate CoA-transferase, EC 2.8.3.15
   Succinyl-CoA + Benzylsuccinate ⇌ Succinate + Benzylsuccinyl-CoA  (cytosol)

5. Succinyl:4-hydroxybenzoate CoA transferase
   4-Hydroxybenzoate + Succinyl-CoA ⇌ Succinate + 4 hydroxybenoyl CoA  (cytosol)
   Genes: RIKMI_RS0100990 [WP_027290114_1]

6. 4-hydroxybenzoate--coenzyme A ligase, EC 6.2.1.27
   4-Hydroxybenzoate + ATP + Coenzyme A → AMP + Diphosphate + 4 hydroxybenoyl CoA  (cytosol)

7. Benzylsuccinyl-CoA dehydrogenase
   Flavin adenine dinucleotide reduced + E-Phenylitaconyl-CoA → Flavin adenine dinucleotide oxidized + Benzylsuccinyl-CoA  (cytosol)

8. Benzylsuccinate synthase, EC 4.1.99.11
   Fumarate + Toluene ⇌ Benzylsuccinate  (cytosol)

9. Phenylitaconyl-CoA hydratase, EC 4.2.1.-
   H2O + E-Phenylitaconyl-CoA ⇌ (Hydroxymethylphenyl)succinyl-CoA  (cytosol)

10. 2-[hydroxy(phenyl)methyl]-succinyl-CoA dehydrogenase
   Nicotinamide adenine dinucleotide + (Hydroxymethylphenyl)succinyl-CoA ⇌ H+ + Nicotinamide adenine dinucleotide - reduced + O-Succinylbenzoyl-CoA  (cytosol)

Subsystem: Aromatic Compound degradation